One subsystem of iAF1260 (Alef125/Biology), a genome-scale metabolic model of an organism or community that the file does not name: 10 reactions.
The model file names no subsystems; reactions are grouped by the subsystem or pathway that their identifiers have in BiGG, VMH, KEGG or MetaCyc, so a group may be only a fragment of its pathway.

1. Phosphoribosylpyrophosphate synthetase, EC 2.7.6.1
   ATP C10H12N5O13P3 + Alpha-D-Ribose 5-phosphate <-> AMP C10H12N5O7P + H+ + 5-Phospho-alpha-D-ribose 1-diphosphate  (cytosol)

2. ATP phosphoribosyltransferase, EC 2.4.2.17
   ATP C10H12N5O13P3 + 5-Phospho-alpha-D-ribose 1-diphosphate -> 1-(5-Phosphoribosyl)-ATP + Diphosphate  (cytosol)

3. Phosphoribosyl-ATP pyrophosphatase, EC 3.6.1.31
   H2O + 1-(5-Phosphoribosyl)-ATP -> H+ + Diphosphate + 1-(5-Phosphoribosyl)-AMP  (cytosol)

4. Phosphoribosyl-AMP cyclohydrolase, EC 3.5.4.19
   1-(5-Phosphoribosyl)-AMP + H2O -> 1-(5-Phosphoribosyl)-5-[(5-phosphoribosylamino)methylideneamino]imidazole-4-carboxamide  (cytosol)

5. 1-(5-phosphoribosyl)-5-[(5-phosphoribosylamino)methylideneamino)imidazole-4-carboxamide isomerase, EC 5.3.1.16
   1-(5-Phosphoribosyl)-5-[(5-phosphoribosylamino)methylideneamino]imidazole-4-carboxamide <-> 5-[(5-phospho-1-deoxyribulos-1-ylamino)methylideneamino]-1-(5-phosphoribosyl)imidazole-4-carboxamide  (cytosol)

6. Imidazole-glycerol-3-phosphate synthase, EC 2.4.2.-, 4.1.3.-, 4.3.2.
   5-[(5-phospho-1-deoxyribulos-1-ylamino)methylideneamino]-1-(5-phosphoribosyl)imidazole-4-carboxamide + gln-L -> D-erythro-1-(Imidazol-4-yl)glycerol 3-phosphate + 5-Amino-1-(5-Phospho-D-ribosyl)imidazole-4-carboxamide + glu-L + H+  (cytosol)

7. Imidazoleglycerol-phosphate dehydratase, EC 4.2.1.19
   D-erythro-1-(Imidazol-4-yl)glycerol 3-phosphate -> H2O + 3-(Imidazol-4-yl)-2-oxopropyl phosphate  (cytosol)

8. Histidinol-phosphate transaminase, EC 2.6.1.9
   3-(Imidazol-4-yl)-2-oxopropyl phosphate + glu-L -> 2-Oxoglutarate + L-Histidinol phosphate  (cytosol)

9. Histidinol-phosphatase, EC 3.1.3.15
   L-Histidinol phosphate + H2O -> L-Histidinol + Phosphate  (cytosol)

10. Histidinol dehydrogenase, EC 1.1.1.23
   L-Histidinol + H2O + 2 NAD+ -> 3 H+ + his-L + 2 NADH  (cytosol)

Subsystem: Histidine metabolism